A KEGG organism pathway
Organism: Chryseobacterium sp. T16E-39 (Prokaryotes > Bacteria > Bacteroidota > Chryseobacterium)
Derived from the reference map by orthology, which does not show that the pathway is active here.

Reaction sequence 1 (genes listed for only part of it):
1) L-Glutamate => N-Acetyl-L-glutamate. Reaction R00259. No gene is listed for this step.
2) N-Acetyl-L-glutamate => N-Acetyl-L-glutamate 5-phosphate. ATP + N-Acetyl-L-glutamate <=> ADP + N-Acetyl-L-glutamate 5-phosphate (R02649, EC 2.7.2.8). Catalysed by acetylglutamate kinase: argB (CEY12_00455).
3) N-Acetyl-L-glutamate 5-phosphate => N-Acetyl-L-glutamate 5-semialdehyde. N-Acetyl-L-glutamate 5-semialdehyde + Orthophosphate + NADP+ <=> N-Acetyl-L-glutamate 5-phosphate + NADPH + H+ (R03443, EC 1.2.1.38). Catalysed by N-acetyl-gamma-glutamyl-phosphate reductase: CEY12_00440.
4) N-Acetyl-L-glutamate 5-semialdehyde => N-Acetylornithine. N-Acetylornithine + 2-Oxoglutarate <=> N-Acetyl-L-glutamate 5-semialdehyde + L-Glutamate (R02283, EC 2.6.1.11). Catalysed by acetylornithine/N-succinyldiaminopimelate aminotransferase: CEY12_00445, CEY12_10165.
5) N-Acetylornithine + Carbamoyl phosphate => N-Acetyl-L-citrulline. Reaction R07245. No gene is listed for this step.
6) N-Acetyl-L-citrulline => L-Citrulline. N-Acetyl-L-citrulline + H2O <=> Acetate + L-Citrulline (R09107, EC 3.5.1.16). Catalysed by acetylornithine deacetylase: CEY12_00460.
7) L-Citrulline + L-Aspartate => N-(L-Arginino)succinate. ATP + L-Citrulline + L-Aspartate <=> AMP + Diphosphate + N-(L-Arginino)succinate (R01954, EC 6.3.4.5). Catalysed by argininosuccinate synthase: argG (CEY12_00435).
8) N-(L-Arginino)succinate => L-Arginine + Fumarate. N-(L-Arginino)succinate <=> Fumarate + L-Arginine (R01086, EC 4.3.2.1). Catalysed by argininosuccinate lyase: argH (CEY12_00465), argH (CEY12_05865).

Reaction sequence 2 (genes listed for only part of it):
1) Ammonia => L-Glutamine. ATP + L-Glutamate + Ammonia <=> ADP + Orthophosphate + L-Glutamine (R00253, EC 6.3.1.2). Catalysed by glutamine synthetase: CEY12_15415.
2) L-Glutamine => Carbamoyl phosphate. 2 ATP + L-Glutamine + HCO3- + H2O <=> 2 ADP + Orthophosphate + L-Glutamate + Carbamoyl phosphate (R00575, EC 6.3.5.5). Catalysed by carbamoyl-phosphate synthase large subunit: CEY12_00490; carbamoyl-phosphate synthase small subunit: CEY12_00480.
3) Carbamoyl phosphate => L-Citrulline. Reaction R01398. No gene is listed for this step.
4) L-Citrulline => N-(L-Arginino)succinate. Reaction R01954 (argG), as in step 7 of reaction sequence 1.
5) N-(L-Arginino)succinate => L-Arginine. Reaction R01086 (argH), as in step 8 of reaction sequence 1.
6) L-Arginine => CO2 + Ammonia. Reaction R13308. No gene is listed for this step.

Further reactions:
* N-Acetylornithine => L-Ornithine. N-Acetylornithine + H2O <=> Acetate + L-Ornithine (R00669, EC 3.5.1.16). Catalysed by acetylornithine deacetylase: CEY12_00460.
* L-Arginine => L-Ornithine + Urea. L-Arginine + H2O <=> L-Ornithine + Urea (R00551, EC 3.5.3.1). Catalysed by arginase: CEY12_05255.
* L-Glutamate <=> Ammonia. L-Glutamate + NADP+ + H2O <=> 2-Oxoglutarate + Ammonia + NADPH + H+ (R00248, EC 1.4.1.4). Catalysed by glutamate dehydrogenase (NADP+): CEY12_15145.
* L-Glutamine => Ammonia. L-Glutamine + H2O <=> L-Glutamate + Ammonia (R00256, EC 3.5.1.2, 6.3.5.5). Catalysed by glutaminase: glsA (CEY12_07820); carbamoyl-phosphate synthase large subunit: CEY12_00490; carbamoyl-phosphate synthase small subunit: CEY12_00480.
* Urea => Ammonia + HCO3-. Urea + 2 H2O <=> HCO3- + 2 Ammonia (R13420, EC 3.5.1.5). Catalysed by urease subunit alpha: ureC (CEY12_08045); urease subunit beta: ureB (CEY12_08050); urease subunit gamma: ureA (CEY12_08055).
* 2-Oxoglutarate => L-Glutamate. L-Aspartate + 2-Oxoglutarate <=> Oxaloacetate + L-Glutamate (R00355, EC 2.6.1.1). Catalysed by aspartate aminotransferase: CEY12_10485, CEY12_04675, CEY12_02095.

This pathway is Arginine biosynthesis - Chryseobacterium sp. T16E-39.
KEGG pathway chry00220
Class: Metabolism > Amino acid metabolism
